One subsystem of Achromobacter xylosoxidans GCA_001810925.1 (cristalzucsd/Achromobacter_xylosoxidans), a genome-scale metabolic model of Achromobacter xylosoxidans: 16 reactions and 21 genes.
The model file names no subsystems; reactions are grouped by the subsystem or pathway that their identifiers have in BiGG, VMH, KEGG or MetaCyc, so a group may be only a fragment of its pathway.

- NAD+ + 3-Carboxy-2-hydroxy-4-methylpentanoate -> H+ + NADH + 3-Carboxy-4-methyl-2-oxopentanoate in the cytoplasm. 3-isopropylmalate dehydrogenase (EC 1.1.1.85), encoded by G_OFL38819__46__1 [OFL38819.1] or G_OFL33438__46__1 [OFL33438.1]. Rhea 10894, 10893; KEGG R04426; MetaNetX MNXR100878.
- H+ + 3-Carboxy-4-methyl-2-oxopentanoate -> 4-Methyl-2-oxopentanoate + CO2 in the cytoplasm. 2-Oxo-4-methyl-3-carboxypentanoate decarboxylation (EC 1.1.1.85), encoded by G_OFL38819__46__1 [OFL38819.1]. Rhea 25078, 25080; KEGG R01652; MetaNetX MNXR102180.
- 4-Methyl-2-oxopentanoate + L-Glutamate <-> 2-Oxoglutarate + L-Leucine in the cytoplasm. Leucine transaminase (EC 2.6.1.42, 2.6.1.6, 2.6.1.67), encoded by G_OFL43426__46__1 [OFL43426.1] or G_OFL32625__46__1 [OFL32625.1]. Rhea 18323, 18324; KEGG R01090; MetaNetX MNXR96229.
- 2-Oxoglutarate + L-Isoleucine <-> L-Glutamate + (S)-3-Methyl-2-oxopentanoate in the cytoplasm. Isoleucine transaminase (EC 2.6.1.42), encoded by G_OFL43426__46__1 [OFL43426.1] or G_OFL32625__46__1 [OFL32625.1]. Rhea 24803, 24802; KEGG R02199; MetaNetX MNXR96228.
- 2-Oxoglutarate + L-Valine <-> L-Glutamate + 3-Methyl-2-oxobutanoate in the cytoplasm. Valine transaminase (EC 2.6.1.42, 2.6.1.6), encoded by G_OFL34316__46__1 [OFL34316.1] or G_OFL43426__46__1 [OFL43426.1] or G_OFL43426__46__1 [OFL43426.1]. Rhea 24813, 24816; KEGG R01214; MetaNetX MNXR96230.
- Acetyl-CoA + 3-Methyl-2-oxobutanoate + H2O -> H+ + 3-Carboxy-3-hydroxy-4-methylpentanoate + CoA in the cytoplasm. 2-isopropylmalate synthase (EC 2.3.3.13), encoded by G_OFL40641__46__1 [OFL40641.1] or G_OFL40709__46__1 [OFL40709.1]. Rhea 21527, 21525; KEGG R01213; MetaNetX MNXR100879.
- 2-Isopropylmaleate + H2O <-> 3-Carboxy-3-hydroxy-4-methylpentanoate in the cytoplasm. 2-isopropylmalate hydratase (EC 4.2.1.33), encoded by (G_OFL34391__46__1 [OFL34391.1] or G_OFL38821__46__1 [OFL38821.1]) and (G_OFL38820__46__1 [OFL38820.1] or G_OFL34392__46__1 [OFL34392.1]). Rhea 16293, 16295; KEGG R03968; MetaNetX MNXR100826.
- 3-Methyl-2-oxobutanoate + L-Alanine <-> L-Valine + Pyruvate in the cytoplasm. Valine-pyruvate aminotransferase (EC 2.6.1.66), encoded by G_OFL33360__46__1 [OFL33360.1]. Rhea 22915, 22914; KEGG R01215; MetaNetX MNXR105217.
- H+ + 2-Oxobutanoate + Pyruvate -> (S)-2-Aceto-2-hydroxybutanoate + CO2 in the cytoplasm. 2-aceto-2-hydroxybutanoate synthase (EC 2.2.1.6), encoded by (G_OFL37520__46__1 [OFL37520.1] or G_OFL37520__46__1 [OFL37520.1]) and G_OFL37519__46__1 [OFL37519.1]. Rhea 27657, 27655; KEGG R08648; MetaNetX MNXR95260.
- H+ + (S)-2-Aceto-2-hydroxybutanoate + NADPH <-> NADP+ + (R)-2,3-Dihydroxy-3-methylpentanoate in the cytoplasm. Ketol-acid reductoisomerase (2-Acetolactate) (EC 1.1.1.86), encoded by G_OFL37518__46__1 [OFL37518.1]. Rhea 13496, 13494; MetaNetX MNXR100902.
- (R)-2,3-Dihydroxy-3-methylpentanoate -> H2O + (S)-3-Methyl-2-oxopentanoate in the cytoplasm. Dihydroxy-acid dehydratase (2,3-dihydroxy-3-methylpentanoate) (EC 4.2.1.9), encoded by G_OFL39596__46__1 [OFL39596.1] or G_OFL43666__46__1 [OFL43666.1] or G_OFL40710__46__1 [OFL40710.1]. Rhea 27694, 27696; KEGG R05070; MetaNetX MNXR97359.
- H+ + 2 Pyruvate -> (S)-2-Acetolactate + CO2 in the cytoplasm. Acetolactate synthase (EC 2.2.1.6), encoded by (G_OFL37520__46__1 [OFL37520.1] or G_OFL37520__46__1 [OFL37520.1]) and G_OFL37519__46__1 [OFL37519.1]. Rhea 25252, 25251; KEGG R00226; MetaNetX MNXR95271.
- (R)-2,3-Dihydroxy-3-methylbutanoate + NADP+ <-> H+ + (S)-2-Acetolactate + NADPH in the cytoplasm. Ketol-acid reductoisomerase (2,3-dihydroxy-3-methylbutanoate) (EC 1.1.1.86, 1.1.1.383), encoded by G_OFL37518__46__1 [OFL37518.1]. Rhea 22070, 22068; KEGG R04439; MetaNetX MNXR97523.
- (R)-2,3-Dihydroxy-3-methylbutanoate -> 3-Methyl-2-oxobutanoate + H2O in the cytoplasm. Dihydroxy-acid dehydratase (2,3-dihydroxy-3-methylbutanoate) (EC 4.2.1.9), encoded by G_OFL39596__46__1 [OFL39596.1] or G_OFL43666__46__1 [OFL43666.1] or G_OFL40710__46__1 [OFL40710.1]. Rhea 24810, 24811; KEGG R04441; MetaNetX MNXR97358.
- 3-Carboxy-2-hydroxy-4-methylpentanoate <-> 2-Isopropylmaleate + H2O in the cytoplasm. 3-isopropylmalate dehydratase (EC 4.2.1.33), encoded by (G_OFL38821__46__1 [OFL38821.1] or G_OFL34391__46__1 [OFL34391.1]) and (G_OFL38820__46__1 [OFL38820.1] or G_OFL34392__46__1 [OFL34392.1]). Rhea 10679, 10677; KEGG R04001; MetaNetX MNXR100827.
- L-Threonine -> Ammonium + 2-Oxobutanoate in the cytoplasm. L-threonine deaminase (EC 4.3.1.19), encoded by G_OFL37512__46__1 [OFL37512.1] or G_OFL40972__46__1 [OFL40972.1] or G_OFL33153__46__1 [OFL33153.1]. Rhea 22108, 22111; KEGG R00996; MetaNetX MNXR104714.

Genes: G_OFL43426__46__1, G_OFL32625__46__1, G_OFL34316__46__1, G_OFL34391__46__1, G_OFL38821__46__1, G_OFL38820__46__1, G_OFL34392__46__1, G_OFL37520__46__1, G_OFL37519__46__1, G_OFL39596__46__1, G_OFL43666__46__1, G_OFL40710__46__1, G_OFL38819__46__1, G_OFL33438__46__1, G_OFL40641__46__1, G_OFL40709__46__1, G_OFL37512__46__1, G_OFL40972__46__1, G_OFL33153__46__1, G_OFL33360__46__1, G_OFL37518__46__1

Subsystem: Valine, leucine, and isoleucine metabolism